L-ornithine biosynthesis I in an organism or community that the file does not name
Subsystem of Core_model_1_0_0_alpha (Subasree514/Flux_Simulations), a genome-scale metabolic model of an organism or community that the file does not name. It holds 3 reactions.

1. ACETYLGLUTKIN-RXN:Acetylglutamate kinase (ACETYLGLUTKIN_RXN_p), EC 2.7.2.8
   ACETYL-GLU + ATP -> N-ACETYL-GLUTAMYL-P + ADP  (plastid)

2. N-ACETYLGLUTPREDUCT-RXN:N-acetyl-γ-glutamyl-phosphate reductase (N_ACETYLGLUTPREDUCT_RXN_p), EC 1.2.1.38
   H+ + N-ACETYL-GLUTAMYL-P + NADPH -> NADP + Pi + N-acetyl-L-glutamate 5-semialdehyde  (plastid)

3. ACETYLORNTRANSAM-RXN:Acetylornithine aminotransferase (ACETYLORNTRANSAM_RXN_p), EC 2.6.1.11
   L-Glutamate + N-acetyl-L-glutamate 5-semialdehyde -> N-ALPHA-ACETYLORNITHINE + 2-KETOGLUTARATE  (plastid)